Citrobacter_portucalensis_Metacyc (JunGeng/Microbiota-D3): TCA cycle III (animals)
Organism: Citrobacter portucalensis
9 reactions and 18 genes.

1. fumarase;fumarate hydratase;fumarase C;fumarase A;fumarase B (FUMHYDR-RXN), EC 4.2.1.2
   (S)-malate ⇌ fumarate + H2O  (system)
   Genes: fumD [WP_003029345.1] or WP_008784695.1 or fumA [WP_008786974.1] or WP_057068971.1 or WP_079933991.1

2. 2-oxoglutarate decarboxylase;oxoglutarate dehydrogenase (2OXOGLUTDECARB-RXN), EC 1.2.4.2
   2-oxoglutarate + Oxo-glutarate-dehydrogenase-lipoyl + H+ → CO2 + Oxo-glutarate-dehydro-suc-DH-lipoyl  (system)
   Genes: sucA [WP_003831411.1]

3. dihydrolipoyltranssuccinylase;dihydrolipoyllysine-residue succinyltransferase (RXN0-1147), EC 2.3.1.61
   Oxo-glutarate-dehydrogenase-DH-lipoyl + succinyl-CoA ⇌ CoA + Oxo-glutarate-dehydro-suc-DH-lipoyl  (system)
   Genes: odhB [WP_003022925.1]

4. succinate dehydrogenase (ubiquinone);succinate:quinone oxidoreductase;succinate-ubiquinone reductase (SUCCINATE-DEHYDROGENASE-UBIQUINONE-RXN), EC 1.3.5.1
   succinate + UQ → fumarate + UQH2  (system)
   Genes: WP_003022913.1 or sdhB [WP_003022921.1] or sdhD [WP_003831408.1] or sdhA [WP_003831409.1]

5. succinyl-CoA synthetase (ADP-forming);succinate-CoA ligase;Succinyl-CoA ligase;succinyl-CoA ligase (SUCCCOASYN-RXN), EC 6.2.1.5
   ATP + CoA + succinate ⇌ ADP + phosphate + succinyl-CoA  (system)
   Genes: sucC [WP_003022927.1] or sucD [WP_003022929.1]

6. malate dehydrogenase;malate dehydrogenase (NAD-linked);malate dehydrogenase (NAD) (MALATE-DEH-RXN), EC 1.1.1.37
   (S)-malate + NAD+ ⇌ NADH + oxaloacetate + H+  (system)
   Genes: mdh [WP_008785953.1]

7. citrate synthase (CITSYN-RXN), EC 2.3.3.16, 2.3.3.1
   acetyl-CoA + oxaloacetate + H2O → citrate + CoA + H+  (system)
   Genes: prpC [WP_032942476.1] or WP_060682567.1

8. citrate hydro-lyase;citrate dehydratase;citrate hydro-lyase (cis-aconitate-forming);aconitase;aconitate hydratase;Cytoplasmic aconitate hydratase (ACONITATEDEHYDR-RXN)
   citrate ⇌ cis-aconitate + H2O  (system)
   Genes: WP_008786215.1 or WP_079934111.1

9. D-threo-isocitrate hydro-lyase (cis-aconitate-forming);aconitate hydratase;aconitase (ACONITATEHYDR-RXN)
   cis-aconitate + H2O ⇌ D-threo-isocitrate  (system)
   Genes: WP_079934111.1